Organism: Saccharomyces cerevisiae
Category: Metabolic

Description:
The biosynthesis of cardiolipin (CL) begins in the endoplasmic reticulum. Glycerone phosphate interacts with an NADPH resulting in the release of NADP and glycerol 3-phosphate. Glycerol 3-phosphate reacts with glycerol-3-phosphate O-acyltransferase resulting in the release of 1-acyl-sn-glycerol 3-phosphate (lysophosphatidic acid or LysoPA). The resulting compound reacts with an acyl-CoA via lysophosphatidate acyltransferase, resulting in the release of a phosphatidic acid (PA or 1,2-diacyl-sn-glycerol 3-phosphate). Phosphatidic acid is transported to the mitochondrial outer membrane. Once in, it gets transported into the mitochondrial inner membrane. The phosphatidic acid reacts with cytidine triphosphate through a phosphatidate cytidyltransferase resulting in the release of a CDP-diacylglycerol (CDP-DG). The resulting compound reacts with a glycerol 3-phosphate through a CDP-diacylglycerol-glycerol-3-phosphate 3-phosphatidyltransferase resulting in the release of cytidine monophosphate and phosphatidylglycerophosphate (PGP). PGP reacts with phosphatidylglycerophosphatase GEP4 resulting in the release of phosphatidylglycerol (PG). PG reacts with a CDP-DG through a cardiolipin synthase resulting in the release of CL and cytidine monophosphate. Cardiolipin remodelling begins with the removal of an acyl chain to form 1-monolysocardiolipin (1-MLCL) via the lipase Cld1p. This is followed by the enzyme Taz1p transferring an acyl chain from a phospholipid (e.g. phosphatidylcholine) to reform cardiolipin.

Reactions:
1. Hydrogen Ion + Glycerone phosphate + NADPH => NADP + Glycerol 3-phosphate
2. (2E)-Hexadecenoyl-CoA + Glycerol 3-phosphate => Coenzyme A + 1-palmitoylglycerol 3-phosphate; enzyme: Glycerol-3-phosphate O-acyltransferase (GPT2, SCT1)
3. Palmityl-CoA + 1-palmitoylglycerol 3-phosphate => Coenzyme A + PA(16:0/16:1(11Z)); enzyme: oleoyl-CoA: lysophosphatidate acyltransferase (LOA1, ALE1, TGL4, SLC1, TGL5)
4. Transport: PA(16:0/16:1(11Z)) [Mitochondrial Outer Membrane] => PA(16:0/16:1(11Z)) [Inner Membrane]; transporter: Ups1/Mdm35p heterodimer (UPS1, MDM35)
5. Transport: PA(16:0/16:1(11Z)) [Endoplasmic Reticulum] => PA(16:0/16:1(11Z)) [Mitochondrial Outer Membrane]; transporter: ERMES COMPLEX (MMM1, MDM12, MDM10, MDM34)
6. Cytidine triphosphate + PA(16:0/16:1(11Z)) + Hydrogen Ion => CDP-DG(16:0/16:1(11Z)) + Pyrophosphate; enzyme: Phosphatidate cytidylyltransferase (CDS1, TAM41); EC 2.7.7.41
7. CDP-DG(16:0/16:1(11Z)) + Glycerol 3-phosphate => Cytidine monophosphate + Hydrogen Ion + PGP(16:0/16:1(11Z)); enzyme: CDP-diacylglycerol--glycerol-3-phosphate 3-phosphatidyltransferase (PGS1); EC 2.7.8.5
8. Water + PGP(16:0/16:1(11Z)) => PG(16:0/16:1(11Z)) + Phosphate; enzyme: Phosphatidylglycerophosphatase GEP4, mitochondrial (GEP4); EC 3.1.3.27
9. PG(16:0/16:1(11Z)) + CDP-DG(16:1(9Z)/22:1(9Z)) => Cytidine monophosphate + CL(16:0/16:1(11Z)/16:1(9Z)/22:1(9Z)) + Hydrogen Ion; enzyme: Cardiolipin synthase (CMP-forming) (CRD1); EC 2.7.8.41
10. CL(16:0/16:1(11Z)/16:1(9Z)/22:1(9Z)) => CL(16:0/16:1(11Z)/16:1(9Z)/22:1(9Z)) (the change is not specified)
11. CL(16:0/16:1(11Z)/16:1(9Z)/22:1(9Z)) => 1-MLCL(0:0/16:0/16:0/16:0); enzyme: lipase Cldp1 (CENPK1137D_3078)
12. 1-MLCL(0:0/16:0/16:0/16:0) => 2-MLCL(16:0/16:0/16:0/0:0)
13. 2-MLCL(16:0/16:0/16:0/0:0) => 2-MLCL(16:0/16:0/16:0/0:0) (the change is not specified)
14. 2-MLCL(16:0/16:0/16:0/0:0) => CL(16:0/16:1(11Z)/16:1(9Z)/22:1(9Z)); enzyme: transacylase Taz1p (CENPK1137D_1833)

Proteins:
Glycerol-3-phosphate O-acyltransferase 2 (GPT2, P36148); Glycerol-3-phosphate O-acyltransferase 1 (SCT1, P32784); acyl-CoA:lyso-phospholipid acyltransferase (ALE1, Q08548); Probable 1-acyl-sn-glycerol-3-phosphate acyltransferase (SLC1, P33333); Lipase 4 (TGL4, P36165); Lysophosphatidic acid:oleoyl-CoA acyltransferase 1 (LOA1, Q06508); Lipase 5 (TGL5, Q12043); CDP-diacylglycerol--glycerol-3-phosphate 3-phosphatidyltransferase (PGS1, P25578); Phosphatidate cytidylyltransferase, mitochondrial (TAM41, P53230); Phosphatidylglycerophosphatase GEP4, mitochondrial (GEP4, P38812); Protein UPS1, mitochondrial (UPS1, Q05776); Mitochondrial distribution and morphology protein 34 (MDM34, P53083); Phosphatidate cytidylyltransferase (CDS1, P38221); Mitochondrial distribution and morphology protein 35 (MDM35, O60200); Maintenance of mitochondrial morphology protein 1 (MMM1, P41800); Mitochondrial distribution and morphology protein 10 (MDM10, P18409); Mitochondrial distribution and morphology protein 12 (MDM12, Q92328); Cardiolipin synthase (CMP-forming) (CRD1, Q07560); lipase Cldp1 (CENPK1137D_3078, N1P9W4); transacylase Taz1p (CENPK1137D_1833, N1NWI7)

Metabolites:
(2E)-Hexadecenoyl-CoA; 1-MLCL(0:0/16:0/16:0/16:0); 1-palmitoylglycerol 3-phosphate; 2-MLCL(16:0/16:0/16:0/0:0); CDP-DG(16:0/16:1(11Z)); CDP-DG(16:1(9Z)/22:1(9Z)); CL(16:0/16:1(11Z)/16:1(9Z)/22:1(9Z)); Coenzyme A; Cytidine monophosphate; Cytidine triphosphate; Glycerol 3-phosphate; Glycerone phosphate; Hydrogen Ion; NADP; NADPH; PA(16:0/16:1(11Z)); PG(16:0/16:1(11Z)); PGP(16:0/16:1(11Z)); Palmityl-CoA; Phosphate; Pyrophosphate; Water

References:
PMID 24184646

Pathway: Cardiolipin Biosynthesis CL(16:0/16:1(11Z)/16:1(9Z)/22:1(9Z)) (SMP0011628, PW012486)